Protein assembly in Homo sapiens
Subsystem of model_modified (SysBioChalmers/EnzymeConstrained_humanModels), a genome-scale metabolic model of Homo sapiens. It holds 5 reactions and 2 genes.

- 1827 ATP + 13 glycyl-tRNA(gly) + 2436 H2O + 63 L-alanyl-tRNA(ala) + 27 L-arginyl-tRNA(arg) + 17 L-asparaginyl-tRNA(asn) + 36 L-aspartyl-tRNA(asp) + 35 L-cysteinyl-tRNA(cys) + 20 L-glutaminyl-tRNA(gln) + 62 L-glutamyl-tRNA(glu) + 16 L-histidyl-tRNA(his) + 9 L-isoleucyl-tRNA(ile) + 64 L-leucyl-tRNA(leu) + 60 L-lysyl-tRNA(lys) + 7 L-methionyl-tRNA(met) + 35 L-phenylalanyl-tRNA(phe) + 24 L-prolyl-tRNA(pro) + 28 L-seryl-tRNA(ser) + 29 L-threonyl-tRNA(thr) + 2 L-tryptophanyl-tRNA(trp) + 19 L-tyrosyl-tRNA(tyr) + 43 L-valyl-tRNA(val) → 1827 ADP + albumin + 1827 Pi + 63 tRNA(ala) + 27 tRNA(arg) + 17 tRNA(asn) + 36 tRNA(asp) + 35 tRNA(cys) + 20 tRNA(gln) + 62 tRNA(glu) + 13 tRNA(gly) + 16 tRNA(his) + 9 tRNA(ile) + 64 tRNA(leu) + 60 tRNA(lys) + 7 tRNA(met) + 35 tRNA(phe) + 24 tRNA(pro) + 28 tRNA(ser) + 29 tRNA(thr) + 2 tRNA(trp) + 19 tRNA(tyr) + 43 tRNA(val) in the cytosol. HMR_5151, encoded by ALB.
- 261 ATP + 3 glycyl-tRNA(gly) + 348 H2O + 3 L-alanyl-tRNA(ala) + L-arginyl-tRNA(arg) + L-asparaginyl-tRNA(asn) + 13 L-aspartyl-tRNA(asp) + L-cysteinyl-tRNA(cys) + 3 L-glutaminyl-tRNA(gln) + 9 L-glutamyl-tRNA(glu) + L-histidyl-tRNA(his) + 8 L-isoleucyl-tRNA(ile) + 10 L-leucyl-tRNA(leu) + 7 L-lysyl-tRNA(lys) + 5 L-methionyl-tRNA(met) + 3 L-phenylalanyl-tRNA(phe) + 5 L-prolyl-tRNA(pro) + 3 L-seryl-tRNA(ser) + L-threonyl-tRNA(thr) + 4 L-tyrosyl-tRNA(tyr) + 6 L-valyl-tRNA(val) → 261 ADP + mitoApo-[ACP] + 261 Pi + 3 tRNA(ala) + tRNA(arg) + tRNA(asn) + 13 tRNA(asp) + tRNA(cys) + 3 tRNA(gln) + 9 tRNA(glu) + 3 tRNA(gly) + tRNA(his) + 8 tRNA(ile) + 10 tRNA(leu) + 7 tRNA(lys) + 5 tRNA(met) + 3 tRNA(phe) + 5 tRNA(pro) + 3 tRNA(ser) + tRNA(thr) + 4 tRNA(tyr) + 6 tRNA(val) in the cytosol. HMR_5156, no gene assigned.
- 801 ATP + 11 glycyl-tRNA(gly) + 1068 H2O + 23 L-alanyl-tRNA(ala) + 17 L-arginyl-tRNA(arg) + 5 L-asparaginyl-tRNA(asn) + 16 L-aspartyl-tRNA(asp) + 19 L-glutaminyl-tRNA(gln) + 30 L-glutamyl-tRNA(glu) + 6 L-histidyl-tRNA(his) + 41 L-leucyl-tRNA(leu) + 22 L-lysyl-tRNA(lys) + 4 L-methionyl-tRNA(met) + 8 L-phenylalanyl-tRNA(phe) + 10 L-prolyl-tRNA(pro) + 16 L-seryl-tRNA(ser) + 12 L-threonyl-tRNA(thr) + 5 L-tryptophanyl-tRNA(trp) + 7 L-tyrosyl-tRNA(tyr) + 15 L-valyl-tRNA(val) → 801 ADP + apoA1 + 801 Pi + 23 tRNA(ala) + 17 tRNA(arg) + 5 tRNA(asn) + 16 tRNA(asp) + 19 tRNA(gln) + 30 tRNA(glu) + 11 tRNA(gly) + 6 tRNA(his) + 41 tRNA(leu) + 22 tRNA(lys) + 4 tRNA(met) + 8 tRNA(phe) + 10 tRNA(pro) + 16 tRNA(ser) + 12 tRNA(thr) + 5 tRNA(trp) + 7 tRNA(tyr) + 15 tRNA(val) in the cytosol. HMR_5166 (EC 3.4.24.19), encoded by BMP1.
- 975 ATP + 28 glycyl-tRNA(gly) + 1300 H2O + 38 L-alanyl-tRNA(ala) + 23 L-arginyl-tRNA(arg) + 5 L-asparaginyl-tRNA(asn) + 14 L-aspartyl-tRNA(asp) + 6 L-cysteinyl-tRNA(cys) + 7 L-glutaminyl-tRNA(gln) + 15 L-glutamyl-tRNA(glu) + 10 L-histidyl-tRNA(his) + 6 L-isoleucyl-tRNA(ile) + 37 L-leucyl-tRNA(leu) + 14 L-lysyl-tRNA(lys) + 14 L-methionyl-tRNA(met) + 10 L-phenylalanyl-tRNA(phe) + 26 L-prolyl-tRNA(pro) + 25 L-seryl-tRNA(ser) + 10 L-threonyl-tRNA(thr) + 3 L-tryptophanyl-tRNA(trp) + 14 L-tyrosyl-tRNA(tyr) + 20 L-valyl-tRNA(val) → 975 ADP + apocytochrome-C + 975 Pi + 38 tRNA(ala) + 23 tRNA(arg) + 5 tRNA(asn) + 14 tRNA(asp) + 6 tRNA(cys) + 7 tRNA(gln) + 15 tRNA(glu) + 28 tRNA(gly) + 10 tRNA(his) + 6 tRNA(ile) + 37 tRNA(leu) + 14 tRNA(lys) + 14 tRNA(met) + 10 tRNA(phe) + 26 tRNA(pro) + 25 tRNA(ser) + 10 tRNA(thr) + 3 tRNA(trp) + 14 tRNA(tyr) + 20 tRNA(val) in the cytosol. HMR_5171, no gene assigned.
Boundary reactions, cytosol, closed by default: [protein].